SRR9219816.asm1 (Gibbons-Lab/2021_microbiome_course_data): Purine metabolism
Organism: an organism or community that the file does not name
14 reactions and 9 genes.
The model file names no subsystems; reactions are grouped by the subsystem or pathway that their identifiers have in BiGG, VMH, KEGG or MetaCyc, so a group may be only a fragment of its pathway.

reaction | equation | compartment | EC | gene rule | PMID
AGPOP: DGTP:pyruvate 2-O-phosphotransferase, cytosol | DGDP + H+ + Phosphoenolpyruvate => DGTP + Pyruvate | cytosol | 2.7.1.40 | k141_27_52 | -
ANTDR | ATP + Reduced FMN => DATP + FMN C17H19N4O9P + H2O | cytosol | - | k141_24_6 | -
AP3S | ADP + ATP + 4 H+ => P1,P3-Bis(5-adenosyl) triphosphate + Diphosphate | cytosol | - | k141_43_1 | -
TPHAP | H2O + P1,P3-Bis(5-adenosyl) triphosphate => ADP + AMP + 5 H+ | cytosol | - | - | -
DADNK: Deoxyadenosine kinase | ATP + Deoxyadenosine => ADP + DAMP + H+ | cytosol | 2.7.1.145, 2.7.1.74, 2.7.1.76 | k141_15_86 | -
DGNSK: Deoxyguanosine kinase | ATP + Deoxyguanosine => ADP + DGMP + H+ | cytosol | 2.7.1.113, 2.7.1.145, 2.7.1.74 | k141_15_86 or k141_43_31 | -
GDPDPKE | ATP + GTP + 6 H+ => AMP + PppGpp | cytosol | - | k141_18_10 or k141_45_44 | -
GDTPR | H2O + PppGpp => 8 H+ + Phosphate + Guanosine 3',5'-bis(diphosphate) | cytosol | - | k141_45_44 | -
PPGPPDPE | H2O + PppGpp => GTP + 7 H+ + Diphosphate | cytosol | - | k141_18_10 | -
GNNUC: Ribosylpyrimidine nucleosidase | Guanosine + H2O => Guanine + D-Ribose | cytosol | 3.2.2.1, 3.2.2.8 | k141_10_55 | -
NDPK9: Nucleoside diphosphate kinase  ATPIDP | ATP + IDP <=> ADP + ITP | cytosol | 2.7.4.6 | k141_16_272 | -
R1PI | 2-Deoxy-D-ribose 1-phosphate + 2 H+ <=> 2-deoxy-alpha-D-ribose 1-phosphate | cytosol | - | - | -
RNTR2_2 | Reduced FMN + GTP => DGTP + FMN C17H19N4O9P + H2O | cytosol | - | k141_24_6 | -
r0280: DATP:pyruvate O2-phosphotransferase Purine metabolism EC:2.7.1.40 | DADP + H+ + Phosphoenolpyruvate => DATP + Pyruvate | cytosol | 2.7.1.40 | k141_27_52 | -

Genes: k141_27_52, k141_24_6, k141_43_1, k141_15_86, k141_43_31, k141_18_10, k141_45_44, k141_10_55, k141_16_272